seleno-amino acid detoxification and volatilization I in an organism or community that the file does not name
Subsystem of filtered-Reactions.tbl (DriesClose/Validation-PaRMMoSaHN), a genome-scale metabolic model of an organism or community that the file does not name. It holds 4 reactions and 5 genes.

reaction | equation | compartment | EC | gene rule | PMID
L-methionine methanethiol-lyase (deaminating;2-oxobutanoate-forming) | H2O + L-Methionine → NH3 + MTTL + 2-Oxobutyrate | cytosol | 4.4.1.11 | EGBHEG_14115 or EGBHEG_16955 or EGBHEG_23870 or EGBHEG_23875 or EGBHEG_25975 | -
Selenomethionine methanethiol-lyase (deaminating) | H2O + Selenomethionine ⇌ NH3 + 2-Oxobutyrate + Methaneselenol | cytosol | 4.4.1.11 | EGBHEG_14115 or EGBHEG_16955 or EGBHEG_23870 or EGBHEG_23875 or EGBHEG_25975 | -
L-methionine methanethiol-lyase | L-Methionine ⇌ MTTL + 2-Aminobut-2-enoate | cytosol | 4.4.1.11 | EGBHEG_14115 or EGBHEG_16955 or EGBHEG_23870 or EGBHEG_23875 or EGBHEG_25975 | -
2-Aminobut-2-enoate aminohydrolase (spontaneous) | H2O + 2-Aminobut-2-enoate → NH3 + 2-Oxobutyrate | cytosol | 4.4.1.2 | EGBHEG_14115 or EGBHEG_16955 or EGBHEG_23870 or EGBHEG_23875 or EGBHEG_25975 | -